Pyruvate metabolism in Bacillus cereus BAG4O 1
Subsystem of AGORA2 Bacillus cereus BAG4O 1, a genome-scale metabolic model of Bacillus cereus BAG4O 1, version 2.01. It holds 24 reactions and 52 genes.

1. aldehyde dehydrogenase (aminoacetaldehyde, nad[c]), EC 1.2.1.3
   Aminoacetaldehyde + H2O + NAD+ <=> Glycine + 2 H+ + NADH  (cytosol)
   Genes: IE7_RS17295 or WP_000028380.1 or WP_000716461.1 or IE7_RS05850
   MetaNetX MNXR27865

2. (R)-Acetoin racemase
   (R)-Acetoin <=> (S)-Acetoin  (cytosol)
   Genes: IE7_RS18800 or WP_000589974.1

3. 2-Oxogluterate synthase, EC 1.2.4.2, 1.8.1.4, 2.3.1.61
   CO2 + NADH + Succinyl-CoA => 2-Oxoglutarate + CoA + NAD+  (cytosol)
   Genes: IE7_RS05760 or IE7_RS05755
   MetaNetX MNXR595

4. alcohol dehydrogenase (glycerol), EC 1.1.1.1
   D-Glyceraldehyde + H+ + NADH <=> Glycerol + NAD+  (cytosol)
   Genes: WP_000901737.1 or WP_000644547.1 or IE7_RS28035 or WP_001158663.1 or IE7_RS10135 or WP_000645266.1 or IE7_RS12620 or IE7_RS21380
   MetaNetX MNXR68334

5. alcohol dehydrogenase (butanol), EC 1.1.1.-
   butanol + NAD+ <=> Butanal + H+ + NADH  (cytosol)
   Genes: unknown gene and (IE7_RS18090 or WP_001179094.1)
   MetaNetX MNXR15352

6. Dihydroxyacetone phosphotransferase, EC 2.7.1.121
   glycerone + Phosphoenolpyruvate => Dihydroxyacetone phosphate + Pyruvate  (cytosol)
   Genes: IE7_RS27355 or IE7_RS27350
   MetaNetX MNXR1539

7. Methylglyoxal Synthase, EC 4.2.3.3
   Dihydroxyacetone phosphate => methylglyoxal + phosphate  (cytosol)
   Genes: WP_000684765.1 or IE7_RS07100
   Rhea 17940; KEGG R01016; MetaNetX MNXR101551

8. Lactoylglutathione Lyase, EC 4.4.1.5
   Reduced glutathione + methylglyoxal => (R)-S-lactoylglutathionate(1-)  (cytosol)
   Genes: WP_000581467.1 or IE7_RS03500 or IE7_RS15260 or IE7_RS25455 or WP_000610162.1
   Rhea 19072; KEGG R02530; MetaNetX MNXR100355

9. 2-aceto-2-hydroxybutanoate synthase, EC 2.2.1.6
   2-Oxobutanoate + H+ + Pyruvate => (S)-2-Aceto-2-hydroxybutanoate + CO2  (cytosol)
   Genes: WP_000102390.1 or WP_000813474.1 or WP_000095832.1
   MetaNetX MNXR76182

10. D-Lactate Dehydrogenase, EC 1.1.1.28
   D-lactate + NAD+ <=> H+ + NADH + Pyruvate  (cytosol)
   Rhea 16372; KEGG R00704; MetaNetX MNXR101037

11. pyruvate formate lyase, EC 2.3.1.54
   CoA + Pyruvate => Acetyl-CoA + Formate  (cytosol)
   Genes: IE7_RS01940 or IE7_RS01945
   MetaNetX MNXR4175

12. acetaldehyde dehydrogenase (acetylating), EC 1.2.1.10
   Acetaldehyde + CoA + NAD+ <=> Acetyl-CoA + H+ + NADH  (cytosol)
   Genes: IE7_RS21380 or IE7_RS28035
   MetaNetX MNXR353

13. Acetyl-CoA:carbon-dioxide ligase (ADP-forming), EC 6.4.1.2
   Acetyl-CoA + Carboxybiotin-carboxyl-carrier protein => Holocarboxylase (biotin covalent bound to Lys residue of apoC) + Malonyl-CoA  (cytosol)
   Genes: IE7_RS22485 and IE7_RS22480
   MetaNetX MNXR48676

14. phosphotransacetylase, EC 2.3.1.8
   Acetyl-CoA + phosphate <=> Acetyl phosphate + CoA  (cytosol)
   Genes: WP_000067225.1 or IE7_RS26345
   MetaNetX MNXR4502

15. acetate kinase, EC 2.7.2.1
   Acetate + ATP <=> Acetyl phosphate + ADP  (cytosol)
   Genes: WP_000034575.1 or IE7_RS22655
   MetaNetX MNXR390

16. pyruvate oxidase, EC 1.2.2.2
   H2O + Pyruvate + Ubiquinone-8 => Acetate + CO2 + Ubiquinol-8  (cytosol)
   Genes: IE7_RS11020
   MetaNetX MNXR55841

17. Pyrophosphate:acetate phosphotransferase
   Acetate + Diphosphate => Acetyl phosphate + phosphate  (cytosol)
   Genes: WP_000113947.1 or IE7_RS01525
   MetaNetX MNXR8294

18. pyruvate decarboxylase, EC 4.1.1.1
   H+ + Pyruvate => Acetaldehyde + CO2  (cytosol)
   Genes: IE7_RS11500 or IE7_RS11500
   MetaNetX MNXR4550

19. pyruvate oxidase, EC 1.2.3.3
   H+ + O2 + phosphate + Pyruvate => Acetyl phosphate + CO2 + Hydrogen peroxide  (cytosol)
   Genes: WP_000467239.1
   MetaNetX MNXR4372

20. S lactate acetaldehyde lyase formate forming
   L-lactate => Acetaldehyde + Formate  (cytosol)
   Genes: IE7_RS08515

21. L-Lactate dehydrogenase, irreversible
   2 Ferricytochrome c + L-lactate => 2 Ferrocytochrome C + 2 H+ + Pyruvate  (cytosol)
   Genes: WP_000715340.1 or IE7_RS23885 or IE7_RS08665 or WP_000715321.1 or WP_000820662.1 or IE7_RS24520

22. L-Lactate dehydrogenase (ubiquinone), EC 1.1.2.3
   L-lactate + Ubiquinone-8 => Pyruvate + Ubiquinol-8  (cytosol)
   Genes: WP_000715340.1 or IE7_RS23885 or IE7_RS08665 or WP_000715321.1 or WP_000820662.1 or IE7_RS24520
   MetaNetX MNXR55668

23. L-Lactate dehydrogenase (menaquinone), EC 1.1.2.3
   L-lactate + Menaquinone 8 => Menaquinol 8 + Pyruvate  (cytosol)
   Genes: IE7_RS08665 or WP_000715340.1 or IE7_RS23885 or IE7_RS24520 or WP_000820662.1 or WP_000715321.1
   MetaNetX MNXR69304

24. Malic Enzyme (NADP), EC 1.1.1.40
   L-malate + NADP+ => CO2 + NADPH + Pyruvate  (cytosol)
   Genes: IE7_RS22495 or IE7_RS02375
   Rhea 18256; KEGG R00216; MetaNetX MNXR101443

Genes: IE7_RS17295, WP_000028380.1, WP_000716461.1, IE7_RS05850, IE7_RS21380, IE7_RS28035, IE7_RS22485, IE7_RS22480, WP_000102390.1, WP_000813474.1, WP_000095832.1, WP_000034575.1, IE7_RS22655, IE7_RS18800, WP_000589974.1, IE7_RS05760, IE7_RS05755, WP_000901737.1, WP_000644547.1, WP_001158663.1, IE7_RS10135, WP_000645266.1, IE7_RS12620, IE7_RS18090, WP_001179094.1, IE7_RS27355, IE7_RS27350, IE7_RS08515, WP_000581467.1, IE7_RS03500, IE7_RS15260, IE7_RS25455, WP_000610162.1, WP_000715340.1, IE7_RS23885, IE7_RS08665, WP_000715321.1, WP_000820662.1, IE7_RS24520, IE7_RS22495, IE7_RS02375, WP_000684765.1, IE7_RS07100, IE7_RS01940, IE7_RS01945, IE7_RS11020, WP_000113947.1, IE7_RS01525, WP_000067225.1, IE7_RS26345, IE7_RS11500, WP_000467239.1